Butanoate metabolism - Francisella philomiragia GA01-2801
KEGG pathway fpj00650
Organism: Francisella philomiragia GA01-2801 (Prokaryotes > Bacteria > other Gammaproteobacteria > Francisella)
Derived from the reference map by orthology, which does not show that the pathway is active here.
Class: Metabolism > Carbohydrate metabolism

GABA (gamma-Aminobutyrate) shunt (module M00027, partly present):
1) L-Glutamate => 4-Aminobutanoate. L-Glutamate <=> 4-Aminobutanoate + CO2 (R00261, EC 4.1.1.15). Catalysed by glutamate decarboxylase: LA02_349.
2) 4-Aminobutanoate <=> Succinate semialdehyde. Reaction R01648 or R10178. No gene is listed for this step.
3) Succinate semialdehyde => Succinate. Succinate semialdehyde + NAD+ + H2O <=> Succinate + NADH + H+ (R00713, EC 1.2.1.16). Catalysed by succinate-semialdehyde dehydrogenase / glutarate-semialdehyde dehydrogenase: LA02_578. Alternatively: Succinate semialdehyde + NADP+ + H2O <=> Succinate + NADPH + H+ (R00714, EC 1.2.1.16, 1.2.1.79). Catalysed by succinate-semialdehyde dehydrogenase / glutarate-semialdehyde dehydrogenase: LA02_578.

Further reactions:
- Acetoacetate <=> (R)-3-Hydroxybutanoate. (R)-3-Hydroxybutanoate + NAD+ <=> Acetoacetate + NADH + H+ (R01361, EC 1.1.1.30). Catalysed by 3-hydroxybutyrate dehydrogenase: LA02_1505.
- Acetoacetate => Acetone. Acetoacetate <=> Acetone + CO2 (R01366, EC 4.1.1.4). Catalysed by acetoacetate decarboxylase: LA02_1504.
- Succinate <=> Fumarate. Quinone + Succinate <=> Hydroquinone + Fumarate (R02164, EC 1.3.5.1). Catalysed by succinate dehydrogenase flavoprotein subunit: sdhA (LA02_280); succinate dehydrogenase iron-sulfur subunit: LA02_279; succinate dehydrogenase cytochrome b subunit: sdhC (LA02_282); succinate dehydrogenase membrane anchor subunit: sdhD (LA02_281).
- Pyruvate => (S)-2-Acetolactate. (S)-2-Acetolactate + CO2 <=> 2 Pyruvate (R00226, EC 2.2.1.6). Catalysed by acetolactate synthase I/II/III large subunit: ilvB (LA02_1692); acetolactate synthase I/III small subunit: LA02_1691.
- (S)-3-Hydroxybutanoyl-CoA <=> Acetoacetyl-CoA. (S)-3-Hydroxybutanoyl-CoA + NAD+ <=> Acetoacetyl-CoA + NADH + H+ (R01975, EC 1.1.1.35). Catalysed by 3-hydroxyacyl-CoA dehydrogenase: LA02_855.
